Organism: Bos taurus
Category: Metabolic
Propagated by homology from PW040904

Description:
A triglyceride (TG, triacylglycerol, TAG, or triacylglyceride) is an ester derived from glycerol and three fatty acids. Triglycerides are the main constituents of body fat in humans and other animals, as well as vegetable fat. They are also present in the blood to enable the bidirectional transference of adipose fat and blood glucose from the liver, and are a major component of human skin oils (Wikipedia). De novo biosynthesis of triglycerides is also known as the phosphatidic acid pathway, and it is mainly associated with the liver and adipose tissue. All membrane-localized enzymes are coloured dark green in the image. First, dihydroxyacetone phosphate (or glycerone phosphate) from glycolysis is used by the cytosolic enzyme glycerol-3-phosphate dehydrogenase [NAD(+)] to synthesize sn-glycerol 3-phosphate. Second, the mitochondrial outer membrane enzyme glycerol-3-phosphate acyltransferase esterifies an acyl-group to the sn-1 position of sn-glycerol 3-phosphate to form 1-acyl-sn-glycerol 3-phosphate (lysophosphatidic acid or LPA). The next three steps are localized to the endoplasmic reticulum membrane. The enzyme 1-acyl-sn-glycerol-3-phosphate acyltransferase converts LPA into phosphatidic acid (1,2-diacyl-sn-glycerol 3-phosphate) by esterifying an acyl-group to the sn-2 position of the glycerol backbone. Next, magnesium-dependent phosphatidate phosphatase catalyzes the conversion of phosphatidic acid into diacylglycerol. Last, the enzyme diacylglycerol O-acyltransferase synthesizes triacylglycerol from diacylglycerol and a fatty acyl-CoA.

Steps:
1. NADH + Dihydroxyacetone phosphate + Hydrogen Ion => NAD + Glycerol 3-phosphate; catalysed by Glycerol-3-phosphate dehydrogenase [NAD(+)], cytoplasmic (GPD1)
2. Isoeicosanoyl-CoA + Glycerol 3-phosphate => Coenzyme A + LPA(i-20:0/0:0); catalysed by Dihydroxyacetone phosphate acyltransferase (GNPAT)
3. Transport: LPA(i-20:0/0:0) [Mitochondrial Outer Membrane] => LPA(i-20:0/0:0) [Endoplasmic Reticulum Membrane]
4. LPA(i-20:0/0:0) + Palmityl-CoA => Coenzyme A + PA(i-20:0/16:0); catalysed by 1-acyl-sn-glycerol-3-phosphate acyltransferase alpha (AGPAT1)
5. PA(i-20:0/16:0) + Water => DG(i-20:0/16:0/0:0) + Phosphate; catalysed by Lipin 1 (LPIN1)
6. Isododecanoyl-CoA + DG(i-20:0/16:0/0:0) => Coenzyme A + TG(i-20:0/16:0/i-12:0); catalysed by Diacylglycerol O-acyltransferase 1 (DGAT1)

Linked pathways:
Glycolysis via Dihydroxyacetone phosphate

Proteins:
Glycerol-3-phosphate dehydrogenase [NAD(+)], cytoplasmic (GPD1, Q5EA88); Dihydroxyacetone phosphate acyltransferase (GNPAT, A4IF87); Lipin 1 (LPIN1, E1BPE8); Diacylglycerol O-acyltransferase 1 (DGAT1, Q8MK44); 1-acyl-sn-glycerol-3-phosphate acyltransferase alpha (AGPAT1, Q95JH2)

Metabolites:
Coenzyme A; DG(i-20:0/16:0/0:0); Dihydroxyacetone phosphate; Glycerol 3-phosphate; Hydrogen Ion; Isododecanoyl-CoA; Isoeicosanoyl-CoA; LPA(i-20:0/0:0); NAD; NADH; PA(i-20:0/16:0); Palmityl-CoA; Phosphate; TG(i-20:0/16:0/i-12:0); Water

References:
PMID 8944226

Pathway: De Novo Triacylglycerol Biosynthesis TG(i-20:0/16:0/i-12:0) (SMP0111098, PW112141)